A KEGG organism pathway
Organism: Streptomyces sp. 769 (Prokaryotes > Bacteria > Actinomycetota > Streptomyces)
Derived from the reference map by orthology, which does not show that the pathway is active here.

[Reaction sequence 1 (genes listed for only part of it)]
1) Tetrahydrofolate <=> 5,10-Methylenetetrahydrofolate. 5,10-Methylenetetrahydrofolate + Glycine + H2O <=> Tetrahydrofolate + L-Serine (R00945, EC 2.1.2.1). Catalysed by glycine hydroxymethyltransferase: GZL_03280, GZL_03382, GZL_03838, GZL_08949.
2) 5,10-Methylenetetrahydrofolate <=> 5,10-Methenyltetrahydrofolate. 5,10-Methylenetetrahydrofolate + NADP+ <=> 5,10-Methenyltetrahydrofolate + NADPH (R01220, EC 1.5.1.5). Catalysed by methylenetetrahydrofolate dehydrogenase (NADP+) / methenyltetrahydrofolate cyclohydrolase: GZL_03872, GZL_07770.
3) 5,10-Methenyltetrahydrofolate <=> 10-Formyltetrahydrofolate. 5,10-Methenyltetrahydrofolate + H2O <=> 10-Formyltetrahydrofolate + H+ (R01655, EC 3.5.4.9). Catalysed by methylenetetrahydrofolate dehydrogenase (NADP+) / methenyltetrahydrofolate cyclohydrolase: GZL_03872, GZL_07770.
4) 10-Formyltetrahydrofolate <=> Tetrahydrofolate. Reaction R00943. No gene is listed for this step.

[Further reactions]
* 5-Methyltetrahydrofolate <=> Tetrahydrofolate. 5-Methyltetrahydrofolate + L-Homocysteine <=> Tetrahydrofolate + L-Methionine (R00946, EC 2.1.1.13). Catalysed by 5-methyltetrahydrofolate--homocysteine methyltransferase: GZL_07010.
* Tetrahydrofolate <=> 5,10-Methylenetetrahydrofolate. [Protein]-S8-aminomethyldihydrolipoyllysine + Tetrahydrofolate <=> Dihydrolipoylprotein + 5,10-Methylenetetrahydrofolate + Ammonia (R04125, EC 2.1.2.10). Catalysed by glycine cleavage system T protein (aminomethyltransferase): GZL_03278.
* 5,10-Methylenetetrahydrofolate <=> Tetrahydrofolate. 5,10-Methylenetetrahydrofolate + dUMP + NADPH + H+ <=> Tetrahydrofolate + dTMP + NADP+ (R06613, EC 2.1.1.148). Catalysed by thymidylate synthase (FAD): GZL_03016.
* 5,10-Methylenetetrahydrofolate => 5-Methyltetrahydrofolate. 5-Methyltetrahydrofolate + NAD+ <=> 5,10-Methylenetetrahydrofolate + NADH + H+ (R07168, EC 1.5.1.54). Catalysed by methylenetetrahydrofolate reductase (NADH): GZL_06413.
* 5,10-Methenyltetrahydrofolate => Folinic acid. Folinic acid <=> 5,10-Methenyltetrahydrofolate + H2O (R02300, EC 2.1.2.10). Catalysed by glycine cleavage system T protein (aminomethyltransferase): GZL_03278.
* Folinic acid => 5,10-Methenyltetrahydrofolate. ATP + Folinic acid + H+ <=> ADP + Orthophosphate + 5,10-Methenyltetrahydrofolate (R02301, EC 6.3.3.2). Catalysed by 5-formyltetrahydrofolate cyclo-ligase: GZL_05258.
* 5,10-Methenyltetrahydrofolate => Tetrahydrofolate. 5'-Phosphoribosylglycinamide + 5,10-Methenyltetrahydrofolate + H2O <=> 5'-Phosphoribosyl-N-formylglycinamide + Tetrahydrofolate (R04326, EC 2.1.2.2). Catalysed by phosphoribosylglycinamide formyltransferase 1: GZL_03876.
* 10-Formyltetrahydrofolate => Tetrahydrofolate. 10-Formyltetrahydrofolate + H2O <=> Formate + Tetrahydrofolate (R00944, EC 3.5.1.10). Catalysed by formyltetrahydrofolate deformylase: GZL_03946.
* 10-Formyltetrahydrofolate => Tetrahydrofolate. L-Methionyl-tRNA + 10-Formyltetrahydrofolate <=> Tetrahydrofolate + N-Formylmethionyl-tRNA (R03940, EC 2.1.2.9). Catalysed by methionyl-tRNA formyltransferase: GZL_07226, GZL_07526.
* 10-Formyltetrahydrofolate <=> Tetrahydrofolate. 10-Formyltetrahydrofolate + 5'-Phosphoribosylglycinamide <=> Tetrahydrofolate + 5'-Phosphoribosyl-N-formylglycinamide (R04325, EC 2.1.2.2). Catalysed by phosphoribosylglycinamide formyltransferase 1: GZL_03876.
* 10-Formyltetrahydrofolate <=> Tetrahydrofolate. 10-Formyltetrahydrofolate + 1-(5'-Phosphoribosyl)-5-amino-4-imidazolecarboxamide <=> Tetrahydrofolate + 1-(5'-Phosphoribosyl)-5-formamido-4-imidazolecarboxamide (R04560, EC 2.1.2.3). Catalysed by phosphoribosylaminoimidazolecarboxamide formyltransferase / IMP cyclohydrolase: GZL_03875.

This pathway is One carbon pool by folate - Streptomyces sp. 769.
KEGG pathway stre00670
Class: Metabolism > Metabolism of cofactors and vitamins

[Modules complete in this genome]
* Methionine degradation (M00035)
* Cysteine biosynthesis, homocysteine + serine => cysteine (M00338)
* Betaine biosynthesis, choline => betaine (M00555)
* Glycine cleavage system (M00621)
